AGORA2 Escherichia coli P0304777 9: Galactose metabolism
Organism: Escherichia coli P0304777 9
11 reactions and 13 genes.

1. galactonate dehydratase (GALCTND), EC 4.2.1.6
   D-Galactonate => 2-Dehydro-3-deoxy-D-galactonate + H2O  (cytosol)
   Genes: ECP03047779_RS19750
   MetaNetX MNXR2500

2. 2-dehydro-3-deoxygalactonokinase (DDGALK), EC 2.7.1.58
   2-Dehydro-3-deoxy-D-galactonate + ATP => 2-Dehydro-3-deoxy-D-galactonate 6-phosphate + ADP + H+  (cytosol)
   Genes: ECP03047779_RS19760
   MetaNetX MNXR33792

3. 2-dehydro-3-deoxy-6-phosphogalactonate aldolase (DDPGALA), EC 4.1.2.21
   2-Dehydro-3-deoxy-D-galactonate 6-phosphate <=> Glyceraldehyde 3-phosphate + Pyruvate  (cytosol)
   Genes: ECP03047779_RS19755
   MetaNetX MNXR55208

4. Tagatose-bisphosphate aldolase (TGBPA), EC 4.1.2.40
   D-Tagatose 1,6-biphosphate <=> Dihydroxyacetone phosphate + Glyceraldehyde 3-phosphate  (cytosol)
   Genes: ECP03047779_RS16835
   MetaNetX MNXR51075

5. Galactitol-1-phosphate dehydrogenase (GLTPD), EC 1.1.1.251
   Galactitol 1-phosphate + NAD+ <=> H+ + NADH + D-Tagatose 6-phosphate  (cytosol)
   Genes: ECP03047779_RS11250
   MetaNetX MNXR2713

6. b-galactosidase (LACZ), EC 3.2.1.23
   H2O + Lactose => D-Galactose + D-glucose  (cytosol)
   Genes: ECP03047779_RS01715
   MetaNetX MNXR93705

7. Galactokinase (GALK), EC 2.7.1.6
   ATP + D-Galactose => ADP + D-galactopyranose 1-phosphate + H+  (cytosol)
   Genes: ECP03047779_RS03880
   MetaNetX MNXR32659

8. Galactose-1-Phosphate Uridylyltransferase (GALT), EC 2.7.7.10, 2.7.7.64
   D-galactopyranose 1-phosphate + H+ + UTP <=> Diphosphate + UDP-D-galactose(2-)  (cytosol)
   Genes: ECP03047779_RS03885
   Rhea 14212; KEGG R00502; MetaNetX MNXR100014

9. UDPglucose 4-Epimerase (UDPG4E), EC 5.1.3.2
   UDPglucose <=> UDP-D-galactose(2-)  (cytosol)
   Genes: ECP03047779_RS03890 or ECP03047779_RS11190 or ECP03047779_RS11180
   KEGG R00291; MetaNetX MNXR105057

10. UDPglucose-Hexose-1-Phosphate Uridylyltransferase (UGLT), EC 2.7.7.12
   D-galactopyranose 1-phosphate + UDPglucose <=> D-Glucose 1-phosphate + UDP-D-galactose(2-)  (cytosol)
   KEGG R00955; MetaNetX MNXR105090

11. UTP-Glucose-1-Phosphate Uridylyltransferase (GALU), EC 2.7.7.9
   D-Glucose 1-phosphate + H+ + UTP <=> Diphosphate + UDPglucose  (cytosol)
   Genes: ECP03047779_RS06960 or ECP03047779_RS11185
   MetaNetX MNXR69105